378_genome (pavan-kumar-s/community_modelling): ceramide and sphingolipid recycling and degradation (yeast)
Organism: an organism or community that the file does not name
56 reactions and 4 genes.

1. 2,5-dioxopentanoate:NADP+ 5-oxidoreductase, EC 1.2.1.26
   H2O + NADP + 2,5-Dioxopentanoate <-> 2 H+ + 2-Oxoglutarate + NADPH  (cytosol)
   Genes: NODE_1_2214912_2216345

2. Acetaldehyde:NAD+ oxidoreductase, EC 1.2.1.3, 1.1.1.70
   H2O + NAD + Acetaldehyde -> 2 H+ + NADH + Acetate  (cytosol)
   Genes: NODE_1_2214912_2216345

3. 3-aminopropanal:NAD+ oxidoreductase, EC 1.2.1.19, 1.5.1.35
   2 H+ + NADH + beta-Alanine <-> H2O + NAD + 3-Aminopropanal  (cytosol)
   Genes: NODE_1_2214912_2216345

4. Butanoate:CoA ligase (AMP-forming), EC 6.2.1.3
   ATP + CoA + Butyrate -> H+ + AMP + PPi + Butyryl-CoA  (cytosol)
   Genes: NODE_2_464024_465607

5. Palmitate:CoA ligase (AMP-forming), EC 6.2.1.3
   ATP + CoA + Palmitate -> H+ + AMP + PPi + Palmitoyl-CoA  (cytosol)
   Genes: NODE_2_464024_465607

6. D-Glyceraldehyde:NAD+ oxidoreductase, EC 1.2.1.3, 1.1.1.70
   H2O + NAD + D-Glyceraldehyde -> 2 H+ + NADH + Glycerate  (cytosol)
   Genes: NODE_1_2214912_2216345

7. 4-Aminobutyraldehyde:NAD+ oxidoreductase, EC 1.2.1.3, 1.1.1.70
   H2O + NADP + 4-Aminobutanal -> 2 H+ + NADPH + GABA  (cytosol)
   Genes: NODE_1_2214912_2216345

8. 4-aminobutanal:NAD+ 1-oxidoreductase, EC 1.2.1.19, 1.5.1.35
   H2O + NAD + 4-Aminobutanal -> 2 H+ + NADH + GABA  (cytosol)
   Genes: NODE_1_2214912_2216345

9. Indole-3-acetaldehyde:NAD+ oxidoreductase, EC 1.2.1.3, 1.1.1.70
   H2O + NAD + Indoleacetaldehyde <-> 2 H+ + NADH + Indoleacetate  (cytosol)
   Genes: NODE_1_2214912_2216345

10. 2-Propyn-1-al:NAD+ oxidoreductase, EC 1.2.1.3, 1.1.1.70
   H2O + NAD + 2-Propyn-1-al <-> 2 H+ + NADH + Propynoate  (cytosol)
   Genes: NODE_1_2214912_2216345

11. D-Glucuronolactone:NAD+ oxidoreductase, EC 1.2.1.3, 1.1.1.70
   2 H2O + NAD + Glucurone -> 3 H+ + NADH + D-Glucarate  (cytosol)
   Genes: NODE_1_2214912_2216345

12. 4-Trimethylammoniobutanal:NAD+ 1-oxidoreductase, EC 1.2.1.47
   H2O + NAD + 4-Trimethylammoniobutanal <-> 2 H+ + NADH + gamma-butyrobetaine  (cytosol)
   Genes: NODE_1_2214930_2216351

13. 3,4-Dihydroxyphenylacetaldehyde:NAD+ oxidoreductase, EC 1.2.1.29
   H2O + NAD + Protocatechuatealdehyde <-> 2 H+ + NADH + Homoprotocatechuate  (cytosol)
   Genes: NODE_1_2214897_2216339

14. (S)-Methylmalonate semialdehyde:NAD+ oxidoreductase, EC 1.2.1.3, 1.1.1.70
   H2O + NAD + 3-Oxo-2-methylpropanoate <-> 2 H+ + NADH + Methylmalonate  (cytosol)
   Genes: NODE_1_2214912_2216345

15. Imidazole acetaldehyde:NAD+ oxidoreductase, EC 1.2.1.3, 1.1.1.70
   H2O + NAD + Imidazole acetaldehyde <-> 2 H+ + NADH + 4-Imidazoleacetate  (cytosol)
   Genes: NODE_1_2214912_2216345

16. 3alpha,7alpha-Dihydroxy-5beta-cholestan-26-al:NAD+ oxidoreductase, EC 1.2.1.3, 1.1.1.70
   H2O + NAD + 3alpha,7alpha-Dihydroxy-5beta-cholestan-26-al <-> 2 H+ + NADH + 3alpha,7alpha-Dihydroxy-5beta-cholestanate  (cytosol)
   Genes: NODE_1_2214912_2216345

17. 3,4-Dihydroxymandelaldehyde:NAD+ oxidoreductase, EC 1.2.1.3, 1.1.1.70
   H2O + NAD + 3,4-Dihydroxymandelaldehyde <-> 2 H+ + NADH + Dihydroxymandelic acid  (cytosol)
   Genes: NODE_1_2214912_2216345

18. 3-Methoxy-4-hydroxyphenylglycolaldehyde:NAD+ oxidoreductase, EC 1.2.1.3, 1.1.1.70
   H2O + NAD + 3-Methoxy-4-hydroxyphenylglycolaldehyde <-> 2 H+ + NADH + Vanillylmandelic acid  (cytosol)
   Genes: NODE_1_2214912_2216345

19. 5-Hydroxyindoleacetaldehyde:NAD+ oxidoreductase, EC 1.2.1.3, 1.1.1.70
   H2O + NAD + 5-Hydroxyindoleacetaldehyde <-> 2 H+ + NADH + 5-Hydroxyindoleacetate  (cytosol)
   Genes: NODE_1_2214912_2216345

20. N4-Acetylaminobutanal:NAD+ oxidoreductase, EC 1.2.1.3, 1.1.1.70
   H2O + NAD + N4-Acetylaminobutanal <-> 2 H+ + NADH + 4-Acetamidobutanoate  (cytosol)
   Genes: NODE_1_2214912_2216345

21. Chloroacetaldehyde:NAD+ oxidoreductase, EC 1.2.1.3, 1.1.1.70
   H2O + NAD + 2-Chloroethanal <-> 2 H+ + NADH + Chloroacetic acid  (cytosol)
   Genes: NODE_1_2214912_2216345

22. Aldehyde:NAD+ oxidoreductase, EC 1.2.1.3, 1.1.1.70
   H2O + NAD + Perillaldehyde <-> 2 H+ + NADH + Perillic acid  (cytosol)
   Genes: NODE_1_2214912_2216345

23. FACOAL140(ISO), EC 6.2.1.3
   ATP + CoA + fa1 -> AMP + PPi + fa1coa  (cytosol)
   Genes: NODE_2_464024_465607

24. FACOAL150(anteiso), EC 6.2.1.3
   ATP + CoA + fa4 -> AMP + PPi + fa4coa  (cytosol)
   Genes: NODE_2_464024_465607

25. FACOAL150(ISO), EC 6.2.1.3
   ATP + CoA + fa3 -> AMP + PPi + fa3coa  (cytosol)
   Genes: NODE_2_464024_465607

26. FACOAL160(ISO), EC 6.2.1.3
   ATP + CoA + fa6 -> AMP + PPi + fa6coa  (cytosol)
   Genes: NODE_2_464024_465607

27. FACOAL170(anteiso), EC 6.2.1.3
   ATP + CoA + fa12 -> AMP + PPi + fa12coa  (cytosol)
   Genes: NODE_2_464024_465607

28. FACOAL170(ISO), EC 6.2.1.3
   ATP + CoA + fa11 -> AMP + PPi + fa11coa  (cytosol)
   Genes: NODE_2_464024_465607

29. acyl-coenzyme A ligase, EC 6.2.1.3
   ATP + CoA + Myristic acid -> H+ + AMP + PPi + Myristoyl-CoA  (cytosol)
   Genes: NODE_2_464024_465607

30. fatty-acid-CoA ligase (decanoate transport via vectoral Co-A coupling), EC 6.2.1.3
   ATP [cytosol] + CoA [cytosol] + H+ [extracellular space] + Decanoate [extracellular space] -> 2 H+ [cytosol] + AMP [cytosol] + PPi [cytosol] + Decanoyl-CoA [cytosol]
   Genes: NODE_2_464024_465607

31. fatty-acid-CoA ligase (dodecanoate transport via vectoral Co-A coupling), EC 6.2.1.3
   ATP [cytosol] + CoA [cytosol] + H+ [extracellular space] + ddca [extracellular space] -> 2 H+ [cytosol] + AMP [cytosol] + PPi [cytosol] + Lauroyl-CoA [cytosol]
   Genes: NODE_2_464024_465607

32. fatty-acid-CoA ligase (tetradecanoate transport via vectoral Co-A coupling), EC 6.2.1.3
   ATP [cytosol] + CoA [cytosol] + H+ [extracellular space] + Myristic acid [extracellular space] -> 2 H+ [cytosol] + AMP [cytosol] + PPi [cytosol] + Myristoyl-CoA [cytosol]
   Genes: NODE_2_464024_465607

33. fatty-acid-CoA ligase (tetradecenoate transport via vectoral Co-A coupling), EC 6.2.1.3
   ATP [cytosol] + CoA [cytosol] + H+ [extracellular space] + tetradecenoate [extracellular space] -> H+ [cytosol] + AMP [cytosol] + PPi [cytosol] + Tetradecenoyl-CoA [cytosol]
   Genes: NODE_2_464024_465607

34. fatty-acid-CoA ligase (hexadecanoate transport via vectoral Co-A coupling), EC 6.2.1.3
   ATP [cytosol] + CoA [cytosol] + H+ [extracellular space] + Palmitate [extracellular space] -> 2 H+ [cytosol] + AMP [cytosol] + PPi [cytosol] + Palmitoyl-CoA [cytosol]
   Genes: NODE_2_464024_465607

35. fatty-acid-CoA ligase (hexadecenoate transport via vectoral Co-A coupling), EC 6.2.1.3
   ATP [cytosol] + CoA [cytosol] + H+ [extracellular space] + hexadecenoate [extracellular space] -> H+ [cytosol] + AMP [cytosol] + PPi [cytosol] + Hexadecenoyl-CoA [cytosol]
   Genes: NODE_2_464024_465607

36. fatty-acid-CoA ligase (octadecanoate transport via vectoral Co-A coupling), EC 6.2.1.3
   ATP [cytosol] + CoA [cytosol] + H+ [extracellular space] + ocdca [extracellular space] -> 2 H+ [cytosol] + AMP [cytosol] + PPi [cytosol] + strcoa [cytosol]
   Genes: NODE_2_464024_465607

37. fatty-acid-CoA ligase (octadecenoate transport via vectoral Co-A coupling), EC 6.2.1.3
   ATP [cytosol] + CoA [cytosol] + H+ [extracellular space] + octadecenoate [extracellular space] -> H+ [cytosol] + AMP [cytosol] + PPi [cytosol] + Octadecenoyl-CoA [cytosol]
   Genes: NODE_2_464024_465607

38. fatty-acid-CoA ligase (hexanoate transport via vectoral Co-A coupling), EC 6.2.1.3
   ATP [cytosol] + CoA [cytosol] + H+ [extracellular space] + Hexanoate [extracellular space] -> 2 H+ [cytosol] + AMP [cytosol] + PPi [cytosol] + Hexanoyl-CoA [cytosol]
   Genes: NODE_2_464024_465607

39. fatty-acid-CoA ligase (octanoate transport via vectoral Co-A coupling), EC 6.2.1.3
   ATP [cytosol] + CoA [cytosol] + H+ [extracellular space] + octanoate [extracellular space] -> 2 H+ [cytosol] + AMP [cytosol] + PPi [cytosol] + Octanoyl-CoA [cytosol]
   Genes: NODE_2_464024_465607

40. fatty-acid--CoA ligase (octadecynoate), EC 6.2.1.3
   ATP + CoA + octadecynoate -> AMP + PPi + Octadecynoyl-CoA  (cytosol)
   Genes: NODE_2_464024_465607

41. acyl-coenzyme A ligase, EC 6.2.1.3
   ATP + CoA + ocdca -> H+ + AMP + PPi + strcoa  (cytosol)
   Genes: NODE_2_464024_465607

42. acyl-coenzyme A ligase, EC 6.2.1.3
   ATP + CoA + ddca -> H+ + AMP + PPi + Lauroyl-CoA  (cytosol)
   Genes: NODE_2_464024_465607

43. fatty-acid--CoA ligase (decanoate), peroxisomal, EC 6.2.1.3
   ATP + CoA + Decanoate -> H+ + AMP + PPi + Decanoyl-CoA  (cytosol)
   Genes: NODE_2_464024_465607

44. 1-octanal dehydrogenase (NAD+), EC 1.2.1.3, 1.1.1.70
   H2O + NAD + octanal <-> 2 H+ + NADH + octanoate  (cytosol)
   Genes: NODE_1_2214912_2216345

45. octanoyl-CoA ligase, EC 6.2.1.3
   ATP + CoA + octanoate -> H+ + AMP + PPi + Octanoyl-CoA  (cytosol)
   Genes: NODE_2_464024_465607

46. fatty aldehyde dehydrogenase, EC 1.2.1.3, 1.1.1.70
   H2O + NAD + 1-Octanal <-> 2 H+ + NADH + octanoate  (cytosol)
   Genes: NODE_1_2214912_2216345

47. fatty-acid--CoA ligase (Iso-C16:1), EC 6.2.1.3
   ATP + CoA + Fatty acid (Iso-C16:1) <-> H+ + AMP + PPi + Iso-C16:1 CoA  (cytosol)
   Genes: NODE_2_464024_465607

48. fatty-acid--CoA ligase (anteiso-C17:1), EC 6.2.1.3
   ATP + CoA + Fatty acid (Anteiso-C17:1) <-> H+ + AMP + PPi + Anteiso-C17:1 CoA  (cytosol)
   Genes: NODE_2_464024_465607

49. fatty-acid--CoA ligase (Iso-C17:1), EC 6.2.1.3
   ATP + CoA + Fatty acid (Iso-C17:1) <-> H+ + AMP + PPi + Iso-C17:1 CoA  (cytosol)
   Genes: NODE_2_464024_465607

50. fatty-acid--CoA ligase (Iso-C14:0), EC 6.2.1.3
   ATP + CoA + fa1 -> AMP + PPi + Iso-C14:0 CoA  (cytosol)
   Genes: NODE_2_464024_465607

51. fatty-acid--CoA ligase (anteiso-C15:0), EC 6.2.1.3
   ATP + CoA + fa4 -> AMP + PPi + Anteiso-C15:0 CoA  (cytosol)
   Genes: NODE_2_464024_465607

52. fatty-acid--CoA ligase (Iso-C15:0), EC 6.2.1.3
   ATP + CoA + fa3 -> AMP + PPi + Iso-C15:0 CoA  (cytosol)
   Genes: NODE_2_464024_465607

53. fatty-acid--CoA ligase (Iso-C16:0), EC 6.2.1.3
   ATP + CoA + fa6 -> AMP + PPi + Iso-C16:0 CoA  (cytosol)
   Genes: NODE_2_464024_465607

54. fatty-acid--CoA ligase (Iso-C17:0), EC 6.2.1.3
   ATP + CoA + fa11 -> AMP + PPi + Iso-C17:0 CoA  (cytosol)
   Genes: NODE_2_464024_465607

55. acyl coa transferase (c18:1(c9)), EC 6.2.1.3
   ATP + CoA + Oleate -> H+ + AMP + PPi + cis-octadec-9-enoyl-coa  (cytosol)
   Genes: NODE_2_464024_465607

56. 3-Butyn-1-al:NAD+ oxidoreductase, EC 1.2.1.3, 1.1.1.70
   H2O + NAD + 3-Butyn-1-al <-> 2 H+ + NADH + 3-Butynoate  (cytosol)
   Genes: NODE_1_2214912_2216345